One subsystem of AGORA2 Lactococcus lactis subsp cremoris SK11, a genome-scale metabolic model of Lactococcus lactis subsp cremoris SK11, version 2.01: 3 reactions and 5 genes.
Reactions are grouped by the subsystem they have in other AGORA2 strains.

1. prephenate dehydrogenase, EC 1.3.1.12
   NAD+ + Prephenate => 3-(4-hydroxyphenyl)pyruvate + CO2 + NADH  (cytoplasm)
   Genes: LACR_RS09225

2. Tyrosine Transaminase, EC 2.6.1.1, 2.6.1.5, 2.6.1.57, 2.6.1.9
   2-Oxoglutarate + L-tyrosine <=> 3-(4-hydroxyphenyl)pyruvate + L-glutamate  (cytoplasm)
   Genes: LACR_RS09790 or LACR_RS11200 or LACR_RS00225 or (unknown gene and LACR_RS06425)

3. PrephenateNADP+ oxidoreductase(decarboxylating), EC 1.3.1.13
   NADP+ + Prephenate => 3-(4-hydroxyphenyl)pyruvate + CO2 + NADPH  (cytoplasm)
   Genes: LACR_RS09225

Subsystem: Tyrosine metabolism